AGORA2 Helicobacter pylori NQ367: Aminosugar metabolism
Organism: Helicobacter pylori NQ367
10 reactions and 12 genes.
Reactions are grouped by the subsystem they have in other AGORA2 strains.

1. Phosphoacetylglucosamine Mutase (ACGAMPM), EC 5.4.2.3
   N-acetyl-D-glucosamine 6-phosphate(2-) ⇌ N-Acetyl-D-glucosamine 1-phosphate  (cytoplasm)
   Genes: WP_001172145.1 or HPNQ367_RS05175

2. UDP-N-Acetylglucosamine Diphosphorylase (UAGDP), EC 2.7.7.23
   N-Acetyl-D-glucosamine 1-phosphate + H+ + UTP → Diphosphate + UDP-N-acetyl-alpha-D-glucosamine(2-)  (cytoplasm)
   Genes: HPNQ367_RS06770 and HPNQ367_RS06770

3. UDP-N-Acetylglucosamine 4-Epimerase (UAG4E), EC 5.1.3.7
   UDP-N-acetyl-alpha-D-glucosamine(2-) ⇌ UDP-N-acetyl-D-galactosamine(2-)  (cytoplasm)
   Genes: HPNQ367_RS02035 or WP_001196131.1

4. UDP-N-acetylglucosamine acyltransferase (UAGAAT), EC 2.3.1.129
   (R)-3-Hydroxytetradecanoyl-[acyl-carrier protein] + UDP-N-acetyl-alpha-D-glucosamine(2-) ⇌ acyl carrier protein + UDP-3-O-(3-hydroxytetradecanoyl)-N-acetylglucosamine  (cytoplasm)
   Genes: WP_000034155.1 or HPNQ367_RS00295

5. UDP-N-acetylglucosamine 1-carboxyvinyltransferase (EC 2.5.1.7) (UAGCVT_r)
   Phosphoenolpyruvate + UDP-N-acetyl-alpha-D-glucosamine(2-) ⇌ phosphate + UDP-N-acetyl-3-O-(1-carboxyvinyl)-D-glucosamine  (cytoplasm)
   Genes: WP_000346569.1 or HPNQ367_RS05400

6. N-Acetylneuraminate 9-Phosphate Pyruvate-Lyase (Pyruvate-Phosphorylating) (ACNAM9PL), EC 2.5.1.57
   N-acetyl-D-mannosamine 6-phosphate(2-) + H2O + Phosphoenolpyruvate → N-Acetylneuraminate 9-phosphate + phosphate  (cytoplasm)
   Genes: WP_000655153.1

7. N-acetylneuraminate synthase (ACNAMS), EC 2.5.1.56, 4.1.3.19
   N-acetyl-D-mannosamine + H2O + Phosphoenolpyruvate → N-acetylneuraminate + phosphate  (cytoplasm)
   Genes: WP_000655153.1

8. CMP Sialic Acid Synthase (CMPSAS), EC 2.7.7.43
   N-acetylneuraminate + CTP → CMP-N-acetyl-beta-neuraminate(2-) + Diphosphate  (cytoplasm)
   Genes: HPNQ367_RS03770

9. UDPglucosamine 4-epimerase (G4E)
   UDP-glucosamine ⇌ UDP-galactosamine  (cytoplasm)
   Genes: WP_001196131.1 or HPNQ367_RS02035

10. Glutamine-Fructose-6-Phosphate Transaminase (GF6PTA), EC 2.6.1.16
   D-Fructose 6-phosphate + L-glutamine → D-Glucosamine 6-phosphate + L-glutamate  (cytoplasm)
   Genes: HPNQ367_RS01035

Genes: WP_001172145.1, HPNQ367_RS05175, WP_000655153.1, HPNQ367_RS03770, WP_001196131.1, HPNQ367_RS02035, HPNQ367_RS01035, WP_000034155.1, HPNQ367_RS00295, WP_000346569.1, HPNQ367_RS05400, HPNQ367_RS06770